Glutathione metabolism in Pseudohongiella spirulinae
Subsystem of KBase model GCF_001444425.1, a genome-scale metabolic model of Pseudohongiella spirulinae. It holds 5 reactions and 12 genes.
The model file names no subsystems; reactions are grouped by the subsystem or pathway that their identifiers have in BiGG, VMH, KEGG or MetaCyc, so a group may be only a fragment of its pathway.

1. gamma-L-Glutamyl-L-cysteine:glycine ligase (ADP-forming), EC 6.3.2.3
   ATP + Glycine + gamma-Glutamylcysteine -> ADP + Phosphate + GSH + H+  (cytosol)
   Genes: PS2015_RS02035

2. glutathione gamma-glutamylaminopeptidase, EC 2.3.2.2, 3.4.19.13
   H2O + GSH <-> L-Glutamate + Cys-Gly  (cytosol)
   Genes: PS2015_RS14420 and PS2015_RS14200 and PS2015_RS06485 and PS2015_RS08630

3. L-Glutamate:L-cysteine gamma-ligase (ADP-forming), EC 6.3.2.2
   ATP + L-Glutamate + L-Cysteine -> ADP + Phosphate + H+ + gamma-Glutamylcysteine  (cytosol)
   Genes: PS2015_RS02165

4. L-cysteinylglycine dipeptidase, EC 3.4.11.1, 3.4.11.2, 3.4.11.23
   H2O + Cys-Gly <-> Glycine + L-Cysteine  (cytosol)
   Genes: PS2015_RS07880 or (PS2015_RS05810 and PS2015_RS01390) or (PS2015_RS09465 and PS2015_RS05860)

5. glutathione:NADP+ oxidoreductase, EC 1.6.4.2, 1.8.1.7
   NADP + 2 GSH <-> NADPH + H+ + Oxidized glutathione  (cytosol)
   Genes: PS2015_RS07565